One subsystem of Lactobacillus johnsonii strain UMNLJ54 (Tjmoutinho/Lactobacillus), a genome-scale metabolic model of Lactobacillus johnsonii: 9 reactions and 9 genes.
The model file names no subsystems; reactions are grouped by the subsystem or pathway that their identifiers have in BiGG, VMH, KEGG or MetaCyc, so a group may be only a fragment of its pathway.

1. ATP:(R)-mevalonate 5-phosphotransferase, EC 2.7.1.36
   ATP + Mevalonic acid <-> ADP + H+ + 5-phosphomevalonate  (cytosol)
   Genes: 33959_._338_._peg_._1182 or 33959_._338_._peg_._102

2. ATP:(R)-5-phosphomevalonate phosphotransferase, EC 2.7.4.2
   ATP + H+ + 5-phosphomevalonate <-> ADP + 5-diphosphomevalonate  (cytosol)
   Genes: 33959_._338_._peg_._1184

3. ATP:(R)-5-diphosphomevalonate carboxy-lyase (adding ATP; isopentenyl-diphosphate-forming), EC 4.1.1.33
   ATP + 5-diphosphomevalonate -> ADP + Phosphate + CO2 + Isopentenyldiphosphate  (cytosol)
   Genes: 33959_._338_._peg_._1183

4. trans,trans-Farnesyl-diphosphate:isopentenyl-diphosphate farnesyltranstransferase, EC 2.5.1.29
   Isopentenyldiphosphate + Farnesyldiphosphate -> PPi + H+ + Geranylgeranyl diphosphate  (cytosol)
   Genes: 33959_._338_._peg_._761

5. Isopentenyl-diphosphate delta3-delta2-isomerase, EC 5.3.3.2
   Isopentenyldiphosphate <-> DMAPP  (cytosol)
   Genes: 33959_._338_._peg_._1185

6. Dimethylallyl-diphosphate:isopentenyl-diphosphate, EC 2.5.1.1
   Isopentenyldiphosphate + DMAPP -> PPi + H+ + Geranyldiphosphate  (cytosol)
   Genes: 33959_._338_._peg_._1385

7. Geranyl-diphosphate:isopentenyl-diphosphate geranyltrans-transferase, EC 2.5.1.10
   Isopentenyldiphosphate + Geranyldiphosphate -> PPi + H+ + Farnesyldiphosphate  (cytosol)
   Genes: 33959_._338_._peg_._1385 or 33959_._338_._peg_._1385

8. Undecaprenyl diphosphate synthase, EC 2.5.1.31
   8 Isopentenyldiphosphate + Farnesyldiphosphate <-> 8 PPi + 8 H+ + Bactoprenyl diphosphate  (cytosol)
   Genes: 33959_._338_._peg_._56

9. (R)-Mevalonate:NAD+ oxidoreductase (CoA-acetylating), EC 1.1.1.88
   2 NAD + CoA + Mevalonic acid <-> 2 NADH + 2 H+ + HMG-CoA  (cytosol)
   Genes: 33959_._338_._peg_._386

Genes: 33959_._338_._peg_._761, 33959_._338_._peg_._1185, 33959_._338_._peg_._1183, 33959_._338_._peg_._1182, 33959_._338_._peg_._102, 33959_._338_._peg_._386, 33959_._338_._peg_._1385, 33959_._338_._peg_._1184, 33959_._338_._peg_._56

Subsystem: Terpenoid backbone biosynthesis